KBase model GCF_001865855.1: D-Glutamine and D-glutamate metabolism
Organism: Nocardia seriolae
3 reactions and 3 genes.
The model file names no subsystems; reactions are grouped by the subsystem or pathway that their identifiers have in BiGG, VMH, KEGG or MetaCyc, so a group may be only a fragment of its pathway.

1. UDP-N-acetylmuramate:L-alanine ligase (ADP-forming), EC 6.3.2.8
   ATP + L-Alanine + UDP-MurNAc => ADP + Phosphate + H+ + UDP-N-acetylmuramoyl-L-alanine  (cytosol)
   Genes: NS506_RS16250
   KEGG R03193

2. UDP-N-acetylmuramoyl-L-alanine:D-glutamate ligase(ADP-forming), EC 6.3.2.9
   ATP + D-Glutamate + UDP-N-acetylmuramoyl-L-alanine => ADP + Phosphate + H+ + UDP-N-acetylmuramoyl-L-alanyl-D-glutamate  (cytosol)
   Genes: NS506_RS16240
   KEGG R02783

3. glutamate racemase, EC 5.1.1.3
   L-Glutamate <=> D-Glutamate  (cytosol)
   Genes: NS506_RS38110
   KEGG R00260